Pathway: Nucleotide metabolism - Trametes versicolor
KEGG pathway tvs01232
Organism: Trametes versicolor (Eukaryotes > Fungi > Basidiomycetes > Agaricomycetes)
Derived from the reference map by orthology, which does not show that the pathway is active here.
Only part of this genome's gene assignments is listed here.
Class: Pathway map

Deoxyribonucleotide biosynthesis, ADP/GDP/CDP/UDP => dATP/dGTP/dCTP/dUTP (module M00053, complete in this genome):
(1) ADP => dADP. dADP + Thioredoxin disulfide + H2O <=> Thioredoxin + ADP (R02017, EC 1.17.4.1). Catalysed by ribonucleoside-diphosphate reductase subunit M1: TRAVEDRAFT_28460, TRAVEDRAFT_41085; ribonucleoside-diphosphate reductase subunit M2: TRAVEDRAFT_137477, TRAVEDRAFT_63110, TRAVEDRAFT_69658.
(2) dADP <=> dATP. ATP + dADP <=> ADP + dATP (R01137, EC 2.7.4.6). Catalysed by nucleoside-diphosphate kinase: TRAVEDRAFT_28124.
(3) New starting compound: GDP => dGDP. dGDP + Thioredoxin disulfide + H2O <=> GDP + Thioredoxin (R02019, EC 1.17.4.1). Catalysed by ribonucleoside-diphosphate reductase subunit M1: TRAVEDRAFT_28460, TRAVEDRAFT_41085; ribonucleoside-diphosphate reductase subunit M2: TRAVEDRAFT_137477, TRAVEDRAFT_63110, TRAVEDRAFT_69658.
(4) dGDP <=> dGTP. ATP + dGDP <=> ADP + dGTP (R01857, EC 2.7.4.6). Catalysed by nucleoside-diphosphate kinase: TRAVEDRAFT_28124.
(5) New starting compound: CDP => dCDP. dCDP + Thioredoxin disulfide + H2O <=> Thioredoxin + CDP (R02024, EC 1.17.4.1). Catalysed by ribonucleoside-diphosphate reductase subunit M1: TRAVEDRAFT_28460, TRAVEDRAFT_41085; ribonucleoside-diphosphate reductase subunit M2: TRAVEDRAFT_137477, TRAVEDRAFT_63110, TRAVEDRAFT_69658.
(6) dCDP <=> dCTP. ATP + dCDP <=> ADP + dCTP (R02326, EC 2.7.4.6). Catalysed by nucleoside-diphosphate kinase: TRAVEDRAFT_28124.
(7) New starting compound: UDP <=> dUDP. dUDP + Thioredoxin disulfide + H2O <=> Thioredoxin + UDP (R02018, EC 1.17.4.1). Catalysed by ribonucleoside-diphosphate reductase subunit M1: TRAVEDRAFT_28460, TRAVEDRAFT_41085; ribonucleoside-diphosphate reductase subunit M2: TRAVEDRAFT_137477, TRAVEDRAFT_63110, TRAVEDRAFT_69658.
(8) dUDP <=> dUTP. ATP + dUDP <=> ADP + dUTP (R02331, EC 2.7.4.6). Catalysed by nucleoside-diphosphate kinase: TRAVEDRAFT_28124.

Pyrimidine ribonucleotide biosynthesis, UMP => UDP/UTP,CDP/CTP (module M00052, complete in this genome):
(1) UMP <=> UDP. ATP + UMP <=> ADP + UDP (R00158, EC 2.7.4.14). Catalysed by UMP-CMP kinase: TRAVEDRAFT_120740.
(2) UDP <=> UTP. ATP + UDP <=> ADP + UTP (R00156, EC 2.7.4.6). Catalysed by nucleoside-diphosphate kinase: TRAVEDRAFT_28124.
(3) UTP => CTP. ATP + UTP + Ammonia <=> ADP + Orthophosphate + CTP (R00571, EC 6.3.4.2). Catalysed by CTP synthase: TRAVEDRAFT_151856. Alternatively: ATP + UTP + L-Glutamine + H2O <=> ADP + Orthophosphate + CTP + L-Glutamate (R00573, EC 6.3.4.2). Catalysed by CTP synthase: TRAVEDRAFT_151856.
(4) CTP <=> CDP. ATP + CDP <=> ADP + CTP (R00570, EC 2.7.4.6). Catalysed by nucleoside-diphosphate kinase: TRAVEDRAFT_28124.

Adenine ribonucleotide biosynthesis, IMP => ADP,ATP (module M00049, complete in this genome):
(1) IMP => N6-(1,2-Dicarboxyethyl)-AMP. GTP + IMP + L-Aspartate <=> GDP + Orthophosphate + N6-(1,2-Dicarboxyethyl)-AMP (R01135, EC 6.3.4.4). Catalysed by adenylosuccinate synthase: TRAVEDRAFT_57620.
(2) N6-(1,2-Dicarboxyethyl)-AMP => AMP. N6-(1,2-Dicarboxyethyl)-AMP <=> Fumarate + AMP (R01083, EC 4.3.2.2). Catalysed by adenylosuccinate lyase: TRAVEDRAFT_170800.
(3) AMP <=> ADP. ATP + AMP <=> 2 ADP (R00127, EC 2.7.4.3). Catalysed by adenylate kinase: TRAVEDRAFT_146611.
(4) ADP <=> ATP. ATP + NDP <=> ADP + Nucleoside triphosphate (R00331, EC 2.7.4.6). Catalysed by nucleoside-diphosphate kinase: TRAVEDRAFT_28124.

Pyrimidine deoxyribonucleotide biosynthesis, UDP => dTTP (module M00938, partly present):
(1) UDP <=> dUDP. Reaction R02018 (TRAVEDRAFT_28460, TRAVEDRAFT_41085, TRAVEDRAFT_137477, TRAVEDRAFT_63110, TRAVEDRAFT_69658), as in step 7 of module M00053.
(2) dUDP <=> dUTP. Reaction R02331 (TRAVEDRAFT_28124), as in step 8 of module M00053.
(3) dUTP => dUMP. dUTP + H2O <=> dUMP + Diphosphate (R02100, EC 3.6.1.23). Catalysed by dUTP diphosphatase: TRAVEDRAFT_143884.
(4) dUMP => dTMP. dUMP + 5,10-Methylenetetrahydrofolate <=> Dihydrofolate + dTMP (R02101, EC 2.1.1.45). Catalysed by thymidylate synthase: TRAVEDRAFT_61593.
(5) dTMP => dTDP. Reaction R02094.
(6) dTDP <=> dTTP. ATP + dTDP <=> ADP + dTTP (R02093, EC 2.7.4.6). Catalysed by nucleoside-diphosphate kinase: TRAVEDRAFT_28124.

Guanine ribonucleotide biosynthesis, IMP => GDP,GTP (module M00050, partly present):
(1) IMP => Xanthosine 5'-phosphate. IMP + NAD+ + H2O <=> Xanthosine 5'-phosphate + NADH + H+ (R01130, EC 1.1.1.205). Catalysed by IMP dehydrogenase: TRAVEDRAFT_144891.
(2) Xanthosine 5'-phosphate => GMP. Reaction R01230 or R01231.
(3) GMP <=> GDP. Reaction R00332.
(4) GDP <=> GTP. ATP + GDP <=> ADP + GTP (R00330, EC 2.7.4.6). Catalysed by nucleoside-diphosphate kinase: TRAVEDRAFT_28124.

Guanine ribonucleotide degradation, GMP => Urate (module M00959, partly present):
(1) GMP => Guanosine. GMP + H2O <=> Guanosine + Orthophosphate (R01227, EC 3.1.3.5). Catalysed by 5'-nucleotidase: TRAVEDRAFT_165543; 5'/3'-nucleotidase: TRAVEDRAFT_165641, TRAVEDRAFT_59656.
(2) Guanosine <=> Guanine. Reaction R02147.
(3) Guanine => Xanthine. Guanine + H2O <=> Xanthine + Ammonia (R01676, EC 3.5.4.3). Catalysed by guanine deaminase: TRAVEDRAFT_120573.
(4) Xanthine => Urate. Reaction R02103 or R02107.

Further reactions:
* IMP => Inosine. IMP + H2O <=> Inosine + Orthophosphate (R01126, EC 3.1.3.5). Catalysed by 5'-nucleotidase: TRAVEDRAFT_165543; 5'/3'-nucleotidase: TRAVEDRAFT_165641, TRAVEDRAFT_59656.
* AMP => Adenosine. AMP + H2O <=> Adenosine + Orthophosphate (R00183, EC 3.1.3.5). Catalysed by 5'-nucleotidase: TRAVEDRAFT_165543; 5'/3'-nucleotidase: TRAVEDRAFT_165641, TRAVEDRAFT_59656.
* Adenosine => Inosine. Adenosine + H2O <=> Inosine + Ammonia (R01560, EC 3.5.4.4). Catalysed by adenosine deaminase CECR1: TRAVEDRAFT_136890, TRAVEDRAFT_157025, TRAVEDRAFT_61517.
* ADP => AMP. ADP + H2O <=> AMP + Orthophosphate (R00122, EC 3.6.1.5). Catalysed by Golgi apyrase: TRAVEDRAFT_145439.
* Adenine <=> AMP. AMP + Diphosphate <=> Adenine + 5-Phospho-alpha-D-ribose 1-diphosphate (R00190, EC 2.4.2.7). Catalysed by adenine phosphoribosyltransferase: TRAVEDRAFT_35205.
* GDP => GMP. GDP + H2O <=> GMP + Orthophosphate (R00328, EC 3.6.1.5). Catalysed by Golgi apyrase: TRAVEDRAFT_145439.
* dGMP => Deoxyguanosine. dGMP + H2O <=> Deoxyguanosine + Orthophosphate (R01968, EC 3.1.3.5, 3.1.3.89). Catalysed by 5'-nucleotidase: TRAVEDRAFT_165543; 5'/3'-nucleotidase: TRAVEDRAFT_165641, TRAVEDRAFT_59656; 5'-deoxynucleotidase: TRAVEDRAFT_167858.
* CDP => CMP. CDP + H2O <=> CMP + Orthophosphate (R00514, EC 3.6.1.5). Catalysed by Golgi apyrase: TRAVEDRAFT_145439.
* Cytosine => Uracil. Cytosine + H2O <=> Uracil + Ammonia (R00974, EC 3.5.4.1). Catalysed by cytosine/creatinine deaminase: TRAVEDRAFT_140806.
* Uracil => UMP. UMP + Diphosphate <=> Uracil + 5-Phospho-alpha-D-ribose 1-diphosphate (R00966, EC 2.4.2.9). Catalysed by uracil phosphoribosyltransferase: TRAVEDRAFT_144749, TRAVEDRAFT_162714.
* UMP => Uridine. UMP + H2O <=> Uridine + Orthophosphate (R00963, EC 3.1.3.5). Catalysed by 5'-nucleotidase: TRAVEDRAFT_165543; 5'/3'-nucleotidase: TRAVEDRAFT_165641, TRAVEDRAFT_59656.
* Uridine => UMP. ATP + Uridine <=> ADP + UMP (R00964, EC 2.7.1.48). Catalysed by uridine kinase: TRAVEDRAFT_169258.
* Uridine => UMP. GTP + Uridine <=> GDP + UMP (R00968, EC 2.7.1.48). Catalysed by uridine kinase: TRAVEDRAFT_169258.
* Uridine <=> Uracil. Uridine + Orthophosphate <=> Uracil + alpha-D-Ribose 1-phosphate (R01876, EC 2.4.2.3). Catalysed by uridine phosphorylase: TRAVEDRAFT_140824.
* CMP => Cytidine. CMP + H2O <=> Cytidine + Orthophosphate (R00511, EC 3.1.3.5). Catalysed by 5'-nucleotidase: TRAVEDRAFT_165543; 5'/3'-nucleotidase: TRAVEDRAFT_165641, TRAVEDRAFT_59656.
* Cytidine => CMP. ATP + Cytidine <=> ADP + CMP (R00513, EC 2.7.1.48). Catalysed by uridine kinase: TRAVEDRAFT_169258.
* CMP <=> CDP. ATP + CMP <=> ADP + CDP (R00512, EC 2.7.4.14). Catalysed by UMP-CMP kinase: TRAVEDRAFT_120740.
* Cytidine => CMP. GTP + Cytidine <=> GDP + CMP (R00517, EC 2.7.1.48). Catalysed by uridine kinase: TRAVEDRAFT_169258.
* Cytidine => Uridine. Cytidine + H2O <=> Uridine + Ammonia (R01878, EC 3.5.4.5). Catalysed by cytidine deaminase: TRAVEDRAFT_170061.
* dCMP => dUMP. dCMP + H2O <=> dUMP + Ammonia (R01663, EC 3.5.4.12). Catalysed by dCMP deaminase: TRAVEDRAFT_109657.
* dUMP => Deoxyuridine. dUMP + H2O <=> Deoxyuridine + Orthophosphate (R02102, EC 3.1.3.5, 3.1.3.89). Catalysed by 5'-nucleotidase: TRAVEDRAFT_165543; 5'/3'-nucleotidase: TRAVEDRAFT_165641, TRAVEDRAFT_59656; 5'-deoxynucleotidase: TRAVEDRAFT_167858.
* dCMP => Deoxycytidine. dCMP + H2O <=> Deoxycytidine + Orthophosphate (R01664, EC 3.1.3.5, 3.1.3.89). Catalysed by 5'-nucleotidase: TRAVEDRAFT_165543; 5'/3'-nucleotidase: TRAVEDRAFT_165641, TRAVEDRAFT_59656; 5'-deoxynucleotidase: TRAVEDRAFT_167858.
* dCMP <=> dCDP. ATP + dCMP <=> ADP + dCDP (R01665, EC 2.7.4.14). Catalysed by UMP-CMP kinase: TRAVEDRAFT_120740.
* Deoxycytidine => Deoxyuridine. Deoxycytidine + H2O <=> Deoxyuridine + Ammonia (R02485, EC 3.5.4.5). Catalysed by cytidine deaminase: TRAVEDRAFT_170061.
* dTMP => Thymidine. dTMP + H2O <=> Thymidine + Orthophosphate (R01569, EC 3.1.3.5, 3.1.3.89). Catalysed by 5'-nucleotidase: TRAVEDRAFT_165543; 5'/3'-nucleotidase: TRAVEDRAFT_165641, TRAVEDRAFT_59656; 5'-deoxynucleotidase: TRAVEDRAFT_167858.
* dTDP => dTMP. dTDP + H2O <=> dTMP + Orthophosphate (R02092, EC 3.6.1.5). Catalysed by Golgi apyrase: TRAVEDRAFT_145439.
* dTTP => dTDP. dTTP + H2O <=> dTDP + Orthophosphate (R02095, EC 3.6.1.5). Catalysed by Golgi apyrase: TRAVEDRAFT_145439.
* Xanthosine 5'-phosphate => Xanthosine. Xanthosine 5'-phosphate + H2O <=> Xanthosine + Orthophosphate (R02719, EC 3.1.3.5). Catalysed by 5'-nucleotidase: TRAVEDRAFT_165543; 5'/3'-nucleotidase: TRAVEDRAFT_165641, TRAVEDRAFT_59656.
* ATP => ADP. ATP + H2O <=> ADP + Orthophosphate (R00086, EC 3.6.1.5). Catalysed by Golgi apyrase: TRAVEDRAFT_145439.
* GTP => GDP. GTP + H2O <=> GDP + Orthophosphate (R00335, EC 3.6.1.5). Catalysed by Golgi apyrase: TRAVEDRAFT_145439.
* UTP => UDP. UTP + H2O <=> UDP + Orthophosphate (R00159, EC 3.6.1.5). Catalysed by Golgi apyrase: TRAVEDRAFT_145439.
* CTP => CDP. CTP + H2O <=> CDP + Orthophosphate (R00569, EC 3.6.1.5). Catalysed by Golgi apyrase: TRAVEDRAFT_145439.
* dIDP <=> dITP. ATP + dIDP <=> ADP + dITP (R03530, EC 2.7.4.6). Catalysed by nucleoside-diphosphate kinase: TRAVEDRAFT_28124.
* 2'-Deoxyinosine 5'-phosphate => Deoxyinosine. 2'-Deoxyinosine 5'-phosphate + H2O <=> Deoxyinosine + Orthophosphate (R12958, EC 3.1.3.5, 3.1.3.89). Catalysed by 5'-nucleotidase: TRAVEDRAFT_165543; 5'/3'-nucleotidase: TRAVEDRAFT_165641, TRAVEDRAFT_59656; 5'-deoxynucleotidase: TRAVEDRAFT_167858.
* ITP => IDP. ITP + H2O <=> IDP + Orthophosphate (R00719, EC 3.6.1.5). Catalysed by Golgi apyrase: TRAVEDRAFT_145439.
* IDP <=> ITP. ATP + IDP <=> ADP + ITP (R00722, EC 2.7.4.6). Catalysed by nucleoside-diphosphate kinase: TRAVEDRAFT_28124.
* IDP => IMP. IDP + H2O <=> IMP + Orthophosphate (R00961, EC 3.6.1.5). Catalysed by Golgi apyrase: TRAVEDRAFT_145439.
* dAMP <=> dADP. ATP + dAMP <=> ADP + dADP (R01547, EC 2.7.4.3). Catalysed by adenylate kinase: TRAVEDRAFT_146611.
* dAMP => Deoxyadenosine. dAMP + H2O <=> Deoxyadenosine + Orthophosphate (R02088, EC 3.1.3.5, 3.1.3.89). Catalysed by 5'-nucleotidase: TRAVEDRAFT_165543; 5'/3'-nucleotidase: TRAVEDRAFT_165641, TRAVEDRAFT_59656; 5'-deoxynucleotidase: TRAVEDRAFT_167858.
* Deoxyadenosine => Deoxyinosine. Deoxyadenosine + H2O <=> Deoxyinosine + Ammonia (R02556, EC 3.5.4.4). Catalysed by adenosine deaminase CECR1: TRAVEDRAFT_136890, TRAVEDRAFT_157025, TRAVEDRAFT_61517.

Modules complete in this genome:
* Adenine ribonucleotide biosynthesis, IMP => ADP,ATP (M00049)
* Pyrimidine ribonucleotide biosynthesis, UMP => UDP/UTP,CDP/CTP (M00052)
* Deoxyribonucleotide biosynthesis, ADP/GDP/CDP/UDP => dATP/dGTP/dCTP/dUTP (M00053)
